Peptide metabolism in Bacillus infantis NRRL B-14911
Subsystem of AGORA 1.03 Bacillus infantis NRRL B-14911, a genome-scale metabolic model of Bacillus infantis NRRL B-14911. It holds 18 reactions and 6 genes.

1. Hydrolysis of L-alanyl-L-aspartate
   L-alanyl-L-aspartate + H2O ⇌ L-alanine + L-aspartate(1-)  (cytosol)
   Genes: (g.210869.CDS.468 or g.210869.CDS.387 or g.210869.CDS.2000) or g.210869.CDS.4797 or g.210869.CDS.3090 or g.210869.CDS.1242

2. Hydrolysis of L-alanyl-L-glutamine
   L-alanyl-L-glutamine + H2O ⇌ L-alanine + L-glutamine  (cytosol)
   Genes: (g.210869.CDS.387 or g.210869.CDS.468 or g.210869.CDS.2000) or g.210869.CDS.4797 or g.210869.CDS.3090 or g.210869.CDS.1242

3. Hydrolysis of L-alanyl-L-glutamate
   L-alanyl-L-glutamate + H2O ⇌ L-alanine + L-glutamate(1-)  (cytosol)
   Genes: (g.210869.CDS.387 or g.210869.CDS.468 or g.210869.CDS.2000) or g.210869.CDS.4797 or g.210869.CDS.3090 or g.210869.CDS.1242

4. Hydrolysis of L-alanylglycine
   L-alanylglycine + H2O ⇌ L-alanine + Glycine  (cytosol)
   Genes: (g.210869.CDS.2000 or g.210869.CDS.387 or g.210869.CDS.468) or g.210869.CDS.4797 or g.210869.CDS.3090 or g.210869.CDS.1242

5. Hydrolysis of L-alanyl-L-histidine
   L-alanyl-L-histidine + H2O ⇌ L-alanine + L-histidine  (cytosol)
   Genes: (g.210869.CDS.2000 or g.210869.CDS.387 or g.210869.CDS.468) or g.210869.CDS.4797 or g.210869.CDS.3090 or g.210869.CDS.1242

6. Hydrolysis of L-alanyl-L-leucine
   L-alanyl-L-leucine + H2O ⇌ L-alanine + L-leucine  (cytosol)
   Genes: (g.210869.CDS.2000 or g.210869.CDS.387 or g.210869.CDS.468) or g.210869.CDS.4797 or g.210869.CDS.3090 or g.210869.CDS.1242

7. Hydrolysis of L-alanyl-L-threonine
   L-alanyl-L-threonine + H2O ⇌ L-alanine + L-threonine  (cytosol)
   Genes: (g.210869.CDS.2000 or g.210869.CDS.387 or g.210869.CDS.468) or g.210869.CDS.4797 or g.210869.CDS.3090 or g.210869.CDS.1242

8. Hydrolysis of L-methionyl-L-alanine
   H2O + L-methionyl-L-alanine ⇌ L-alanine + L-methionine  (cytosol)
   Genes: (g.210869.CDS.2000 or g.210869.CDS.387 or g.210869.CDS.468) or g.210869.CDS.4797 or g.210869.CDS.3090 or g.210869.CDS.1242

9. Hydrolysis of Glycyl-L-methionine
   Glycyl-L-methionine + H2O ⇌ Glycine + L-methionine  (cytosol)
   Genes: (g.210869.CDS.468 or g.210869.CDS.387 or g.210869.CDS.2000) or g.210869.CDS.4797 or g.210869.CDS.3090 or g.210869.CDS.1242

10. Hydrolysis of Glycyl-L-asparagine
   Glycyl-L-asparagine + H2O ⇌ L-asparagine + Glycine  (cytosol)
   Genes: (g.210869.CDS.2000 or g.210869.CDS.468 or g.210869.CDS.387) or g.210869.CDS.4797 or g.210869.CDS.3090 or g.210869.CDS.1242

11. Hydrolysis of Glycyl-L-aspartate
   Glycyl-L-aspartate + H2O ⇌ L-aspartate(1-) + Glycine  (cytosol)
   Genes: (g.210869.CDS.468 or g.210869.CDS.387 or g.210869.CDS.2000) or g.210869.CDS.4797 or g.210869.CDS.3090 or g.210869.CDS.1242

12. Hydrolysis of Glycyl-L-glutamine
   Glycyl-L-glutamine + H2O ⇌ L-glutamine + Glycine  (cytosol)
   Genes: (g.210869.CDS.2000 or g.210869.CDS.468 or g.210869.CDS.387) or g.210869.CDS.4797 or g.210869.CDS.3090 or g.210869.CDS.1242

13. Hydrolysis of Glycyl-L-glutamate
   Glycyl-L-glutamate + H2O ⇌ L-glutamate(1-) + Glycine  (cytosol)
   Genes: (g.210869.CDS.468 or g.210869.CDS.387 or g.210869.CDS.2000) or g.210869.CDS.4797 or g.210869.CDS.3090 or g.210869.CDS.1242

14. Hydrolysis of Glycylleucine, EC 3.4.11.2
   Glycylleucine + H2O ⇌ Glycine + L-leucine  (cytosol)
   Genes: (g.210869.CDS.387 or g.210869.CDS.468 or g.210869.CDS.2000) or g.210869.CDS.4797 or g.210869.CDS.3090 or g.210869.CDS.1242

15. Hydrolysis of Glycylphenylalanine, EC 3.4.11.2, 3.4.13
   Glycylphenylalanine + H2O ⇌ Glycine + L-phenylalanine  (cytosol)
   Genes: (g.210869.CDS.2000 or g.210869.CDS.387 or g.210869.CDS.468) or g.210869.CDS.4797 or g.210869.CDS.3090 or g.210869.CDS.1242

16. Hydrolysis of Prolylglycine, EC 3.4.13.18
   Glycylproline + H2O ⇌ Glycine + L-proline  (cytosol)
   Genes: (g.210869.CDS.387 or g.210869.CDS.468 or g.210869.CDS.2000) or g.210869.CDS.4797 or g.210869.CDS.3090 or g.210869.CDS.1242

17. Hydrolysis of Glycyl-L-tyrosine
   Glycyl-L-tyrosine + H2O ⇌ Glycine + L-tyrosine  (cytosol)
   Genes: (g.210869.CDS.2000 or g.210869.CDS.468 or g.210869.CDS.387) or g.210869.CDS.4797 or g.210869.CDS.3090 or g.210869.CDS.1242

18. Gly-Cys aminopeptidase
   Gly-Cys + H2O → L-cysteine + Glycine  (cytosol)
   Genes: (g.210869.CDS.2000 or g.210869.CDS.387 or g.210869.CDS.468) or g.210869.CDS.4797 or g.210869.CDS.3090 or g.210869.CDS.1242